Cardiolipin Biosynthesis CL(18:1(11Z)/18:3(9Z,12Z,15Z)/20:1(13Z)/22:1(13Z)) (SMP0081863, PW082879)

Organism: Arabidopsis thaliana
Category: Metabolite Pathway / Metabolic

Description:
Cardiolipin (CL) is an important component of the inner mitochondrial membrane, and it is essential for the optimal function of numerous enzymes that are involved in mitochondrial energy metabolism (Wikipedia). Cardiolipin biosynthesis occurs mainly in the mitochondria. All membrane-localized enzymes are coloured dark green in the image. First, dihydroxyacetone phosphate (or glycerone phosphate) from glycolysis is used by the chloroplastic enzyme glycerol-3-phosphate dehydrogenase [NAD(+)] to synthesize sn-glycerol 3-phosphate. Second, the mitochondrial enzyme glycerol-3-phosphate acyltransferase esterifies an acyl-group to the sn-1 position of sn-glycerol 3-phosphate to form 1-acyl-sn-glycerol 3-phosphate (lysophosphatidic acid or LPA). Third, the enzyme 1-acyl-sn-glycerol-3-phosphate acyltransferase converts LPA into phosphatidic acid (PA or 1,2-diacyl-sn-glycerol 3-phosphate) by esterifying an acyl-group to the sn-2 position of the glycerol backbone. PA is then transferred to the inner mitochondrial membrane to continue cardiolipin synthesis. Fourth, magnesium-dependent phosphatidate cytidylyltransferase catalyzes the conversion of PA into CDP-diacylglycerol. Fifth, CDP-diacylglycerol--glycerol-3-phosphate 3-phosphatidyltransferase synthesizes phosphatidylglycerophosphate (PGP). Sixth, phosphatidylglycerophosphatase and protein-tyrosine phosphatase dephosphorylates PGP to form phosphatidylglycerol (PG). Last, cardiolipin synthase catalyzes the synthesis of cardiolipin by transferring a phosphatidyl group from a second CDP-diacylglycerol to PG. It requires a divalent metal cation cofactor.

Proteins:
Cardiolipin synthase (CMP-forming), mitochondrial (CLS, Q93YW7); Phosphatidate cytidylyltransferase 1 (CDS1, O04928); 1-acyl-sn-glycerol-3-phosphate acyltransferase 3 (LPAT3, Q9SYC8); Putative dual specificity protein phosphatase DSP8 (AT2G35680, Q9ZQP1); glycerol-3-phosphate acyltransferase 1 (GPAT1, Q9SHJ5); CDP-diacylglycerol--glycerol-3-phosphate 3-phosphatidyltransferase 1, chloroplastic (PGP1, O80952); Glycerol-3-phosphate dehydrogenase [NAD(+)] 1, chloroplastic (DHAPRD, Q9SCX9)

Metabolites:
CDP-DG(18:1(11Z)/18:3(9Z,12Z,15Z)); CDP-DG(20:1(13Z)/22:1(13Z)); CL(18:1(11Z)/18:3(9Z,12Z,15Z)/20:1(13Z)/22:1(13Z)); Coenzyme A; Cytidine monophosphate; Cytidine triphosphate; Dihydroxyacetone phosphate; Glycerol 3-phosphate; Hydrogen Ion; LPA(18:1(11Z)/0:0); NAD; NADH; PA(18:1(11Z)/18:3(9Z,12Z,15Z)); PG(18:1(11Z)/18:3(9Z,12Z,15Z)); PGP(18:1(11Z)/18:3(9Z,12Z,15Z)); Phosphate; Pyrophosphate; Water; alpha-Linolenoyl-CoA; cis-Vaccenoyl-CoA

Reactions:
1. NADH + Dihydroxyacetone phosphate + Hydrogen Ion => NAD + Glycerol 3-phosphate; catalysed by Glycerol-3-phosphate dehydrogenase [NAD(+)], chloroplastic (DHAPRD)
2. Glycerol 3-phosphate + cis-Vaccenoyl-CoA => Coenzyme A + LPA(18:1(11Z)/0:0); catalysed by glycerol-3-phosphate acyltransferase 1 (GPAT1)
3. alpha-Linolenoyl-CoA + LPA(18:1(11Z)/0:0) => Coenzyme A + PA(18:1(11Z)/18:3(9Z,12Z,15Z)); catalysed by 1-acyl-sn-glycerol-3-phosphate acyltransferase 3 (LPAT3)
4. Transport: PA(18:1(11Z)/18:3(9Z,12Z,15Z)) [Mitochondrial Outer Membrane] => PA(18:1(11Z)/18:3(9Z,12Z,15Z)) [Mitochondrial Inner Membrane]
5. Cytidine triphosphate + PA(18:1(11Z)/18:3(9Z,12Z,15Z)) => CDP-DG(18:1(11Z)/18:3(9Z,12Z,15Z)) + Pyrophosphate; catalysed by Phosphatidate cytidylyltransferase 1 (CDS1); EC 2.7.7.41
6. CDP-DG(18:1(11Z)/18:3(9Z,12Z,15Z)) + Glycerol 3-phosphate => Cytidine monophosphate + PGP(18:1(11Z)/18:3(9Z,12Z,15Z)); catalysed by CDP-diacylglycerol--glycerol-3-phosphate 3-phosphatidyltransferase 1, chloroplastic (PGP1); EC 2.7.8.5
7. Water + PGP(18:1(11Z)/18:3(9Z,12Z,15Z)) => PG(18:1(11Z)/18:3(9Z,12Z,15Z)) + Phosphate; catalysed by Putative dual specificity protein phosphatase DSP8 (AT2G35680)
8. PG(18:1(11Z)/18:3(9Z,12Z,15Z)) + CDP-DG(20:1(13Z)/22:1(13Z)) => Cytidine monophosphate + CL(18:1(11Z)/18:3(9Z,12Z,15Z)/20:1(13Z)/22:1(13Z)); catalysed by Cardiolipin synthase (CMP-forming), mitochondrial (CLS)

Linked pathways:
Glycolysis via Dihydroxyacetone phosphate

References:
PMID 22409430, PMID 22303259, PMID 9628582, PMID 27862469, PMID 14593172, PMID 12897259, PMID 11130712, PMID 14993207, PMID 9085581, PMID 12068104, PMID 10617197